unknown_taxon_SEED_model (freiburgermsu/CommScores): Transport (part 1 of 2)
Organism: an organism or community that the file does not name
205 reactions and 616 genes.
The model file names no subsystems; reactions are grouped by the subsystem or pathway that their identifiers have in BiGG, VMH, KEGG or MetaCyc, so a group may be only a fragment of its pathway.

- H+ [extracellular] + Adenosine [extracellular] ⇌ H+ [cytosol] + Adenosine [cytosol]. ADNt2r, encoded by CF_S4_assembly.RAST.CDS.2630 or CF_S4_assembly.RAST.CDS.2630_mRNA.
- H+ [extracellular] + Fumarate [extracellular] ⇌ H+ [cytosol] + Fumarate [cytosol]. Transport of dicarboxylates extracellular (EC 2.A.56.-.-), encoded by (CF_S4_assembly.RAST.CDS.2118 or CF_S4_assembly.RAST.CDS.2118_mRNA or CF_S4_assembly.RAST.CDS.2639 or CF_S4_assembly.RAST.CDS.2639_mRNA) or (CF_S4_assembly.RAST.CDS.473 or CF_S4_assembly.RAST.CDS.473_mRNA) or (CF_S4_assembly.RAST.CDS.1419 or CF_S4_assembly.RAST.CDS.1419_mRNA) or (CF_S4_assembly.RAST.CDS.3694 or CF_S4_assembly.RAST.CDS.3694_mRNA) or (CF_S4_assembly.RAST.CDS.2059 or CF_S4_assembly.RAST.CDS.2059_mRNA).
- H+ [extracellular] + Nitrite [extracellular] ⇌ H+ [cytosol] + Nitrite [cytosol]. nitrite transport in via proton symport reversible, encoded by (CF_S4_assembly.RAST.CDS.638 or CF_S4_assembly.RAST.CDS.638_mRNA) or (CF_S4_assembly.RAST.CDS.993 or CF_S4_assembly.RAST.CDS.993_mRNA).
- H2O [cytosol] + ATP [cytosol] + Galactose [extracellular] → ADP [cytosol] + Phosphate [cytosol] + H+ [cytosol] + Galactose [cytosol]. D galactose transport via ABC system, encoded by (CF_S4_assembly.RAST.CDS.200 or CF_S4_assembly.RAST.CDS.200_mRNA) and (CF_S4_assembly.RAST.CDS.199 or CF_S4_assembly.RAST.CDS.199_mRNA) and (CF_S4_assembly.RAST.CDS.201 or CF_S4_assembly.RAST.CDS.201_mRNA).
- H+ [extracellular] + Galactose [extracellular] ⇌ H+ [cytosol] + Galactose [cytosol]. D-galactose transport in via proton symport, encoded by CF_S4_assembly.RAST.CDS.2654 or CF_S4_assembly.RAST.CDS.2654_mRNA.
- H2O [cytosol] + ATP [cytosol] + L-methionine R-oxide [extracellular] → ADP [cytosol] + Phosphate [cytosol] + H+ [cytosol] + L-methionine R-oxide [cytosol]. L-methionine R-oxide transport via ABC system, encoded by (CF_S4_assembly.RAST.CDS.2232 or CF_S4_assembly.RAST.CDS.2232_mRNA or CF_S4_assembly.RAST.CDS.2506 or CF_S4_assembly.RAST.CDS.2506_mRNA) and (CF_S4_assembly.RAST.CDS.2233 or CF_S4_assembly.RAST.CDS.2233_mRNA or CF_S4_assembly.RAST.CDS.2507 or CF_S4_assembly.RAST.CDS.2507_mRNA).
- H2O [cytosol] + ATP [cytosol] + Pb [cytosol] → ADP [cytosol] + Phosphate [cytosol] + H+ [cytosol] + Pb [extracellular]. Lead (Pb+2) ABC transporter, encoded by CF_S4_assembly.RAST.CDS.1207 or CF_S4_assembly.RAST.CDS.2121.
- H2O [cytosol] + ATP [cytosol] + Xylose [extracellular] → ADP [cytosol] + Phosphate [cytosol] + H+ [cytosol] + Xylose [cytosol]. D xylose transport via ABC system, encoded by (CF_S4_assembly.RAST.CDS.2014 or CF_S4_assembly.RAST.CDS.2014_mRNA) and (CF_S4_assembly.RAST.CDS.2013 or CF_S4_assembly.RAST.CDS.2013_mRNA) and (CF_S4_assembly.RAST.CDS.2015 or CF_S4_assembly.RAST.CDS.2015_mRNA).
- H+ [extracellular] + Xylose [extracellular] ⇌ H+ [cytosol] + Xylose [cytosol]. D-xylose transport in via proton symport, encoded by CF_S4_assembly.RAST.CDS.534 or CF_S4_assembly.RAST.CDS.534_mRNA.
- Glycine [extracellular] + H+ [extracellular] ⇌ Glycine [cytosol] + H+ [cytosol]. glycine transport in/out via proton symport (EC 2.A.3.1.-), encoded by (CF_S4_assembly.RAST.CDS.3489 or CF_S4_assembly.RAST.CDS.3489_mRNA) or (CF_S4_assembly.RAST.CDS.2416 or CF_S4_assembly.RAST.CDS.2416_mRNA).
- PPi [cytosol] + H+ [cytosol] → PPi [extracellular] + H+ [extracellular]. phosphate ABC transporter permease protein, encoded by CF_S4_assembly.RAST.CDS.2081 or CF_S4_assembly.RAST.CDS.2081_mRNA.
- H+ [extracellular] + Putrescine [extracellular] → H+ [cytosol] + Putrescine [cytosol]. Transport of putrescine extracellular, encoded by (CF_S4_assembly.RAST.CDS.387 or CF_S4_assembly.RAST.CDS.387_mRNA) or (CF_S4_assembly.RAST.CDS.404 or CF_S4_assembly.RAST.CDS.404_mRNA).
- Phosphoenolpyruvate [cytosol] + Salicin [extracellular] ⇌ Pyruvate [cytosol] + Salicin-6P [cytosol]. salicin transport via PEP:Pyr PTS, encoded by CF_S4_assembly.RAST.CDS.3787 and CF_S4_assembly.RAST.CDS.3787 and (CF_S4_assembly.RAST.CDS.1407 or CF_S4_assembly.RAST.CDS.1407_mRNA or CF_S4_assembly.RAST.CDS.3167 or CF_S4_assembly.RAST.CDS.3167_mRNA or CF_S4_assembly.RAST.CDS.3195 or CF_S4_assembly.RAST.CDS.3195_mRNA or CF_S4_assembly.RAST.CDS.3876 or CF_S4_assembly.RAST.CDS.3876_mRNA).
- Pyruvate [extracellular] + H+ [extracellular] ⇌ Pyruvate [cytosol] + H+ [cytosol]. pyruvate reversible transport via proton symport, encoded by CF_S4_assembly.RAST.CDS.2476 or CF_S4_assembly.RAST.CDS.2476_mRNA.
- Phosphoenolpyruvate [cytosol] + GLUM [extracellular] ⇌ Pyruvate [cytosol] + D-Glucosamine phosphate [cytosol]. D-glucosamine transport via PEP:Pyr PTS, encoded by CF_S4_assembly.RAST.CDS.1407 or CF_S4_assembly.RAST.CDS.1407_mRNA or CF_S4_assembly.RAST.CDS.3167 or CF_S4_assembly.RAST.CDS.3167_mRNA or CF_S4_assembly.RAST.CDS.3195 or CF_S4_assembly.RAST.CDS.3195_mRNA or CF_S4_assembly.RAST.CDS.3876 or CF_S4_assembly.RAST.CDS.3876_mRNA.
- Phosphoenolpyruvate [cytosol] + D-Fructose [extracellular] ⇌ Pyruvate [cytosol] + D-fructose-1-phosphate [cytosol]. D-fructose transport via PEP:Pyr PTS, encoded by CF_S4_assembly.RAST.CDS.185 and (CF_S4_assembly.RAST.CDS.187 or CF_S4_assembly.RAST.CDS.3141) and (CF_S4_assembly.RAST.CDS.1407 or CF_S4_assembly.RAST.CDS.1407_mRNA or CF_S4_assembly.RAST.CDS.3167 or CF_S4_assembly.RAST.CDS.3167_mRNA or CF_S4_assembly.RAST.CDS.3195 or CF_S4_assembly.RAST.CDS.3195_mRNA or CF_S4_assembly.RAST.CDS.3876 or CF_S4_assembly.RAST.CDS.3876_mRNA) and CF_S4_assembly.RAST.CDS.185 and (CF_S4_assembly.RAST.CDS.187 or CF_S4_assembly.RAST.CDS.3141).
- Phosphoenolpyruvate [cytosol] + D-Mannitol [extracellular] ⇌ Pyruvate [cytosol] + D-mannitol-1-phosphate [cytosol]. mannitol transport via PEP:Pyr PTS, encoded by (CF_S4_assembly.RAST.CDS.1407 or CF_S4_assembly.RAST.CDS.1407_mRNA or CF_S4_assembly.RAST.CDS.3167 or CF_S4_assembly.RAST.CDS.3167_mRNA or CF_S4_assembly.RAST.CDS.3195 or CF_S4_assembly.RAST.CDS.3195_mRNA or CF_S4_assembly.RAST.CDS.3876 or CF_S4_assembly.RAST.CDS.3876_mRNA) and (CF_S4_assembly.RAST.CDS.1991 or CF_S4_assembly.RAST.CDS.2664) and (CF_S4_assembly.RAST.CDS.1991 or CF_S4_assembly.RAST.CDS.2664) and CF_S4_assembly.RAST.CDS.1991 and CF_S4_assembly.RAST.CDS.2663.
- Phosphoenolpyruvate [cytosol] + Maltose [extracellular] ⇌ Pyruvate [cytosol] + maltose-6-phosphate [cytosol]. maltose transport via PEP:Pyr PTS, encoded by CF_S4_assembly.RAST.CDS.1899 and (CF_S4_assembly.RAST.CDS.1911 or CF_S4_assembly.RAST.CDS.789) and (CF_S4_assembly.RAST.CDS.1911 or CF_S4_assembly.RAST.CDS.789) and (CF_S4_assembly.RAST.CDS.1407 or CF_S4_assembly.RAST.CDS.1407_mRNA or CF_S4_assembly.RAST.CDS.3167 or CF_S4_assembly.RAST.CDS.3167_mRNA or CF_S4_assembly.RAST.CDS.3195 or CF_S4_assembly.RAST.CDS.3195_mRNA or CF_S4_assembly.RAST.CDS.3876 or CF_S4_assembly.RAST.CDS.3876_mRNA) and CF_S4_assembly.RAST.CDS.1899 and (CF_S4_assembly.RAST.CDS.3660 or CF_S4_assembly.RAST.CDS.3660_mRNA).
- Phosphoenolpyruvate [cytosol] + Sucrose [extracellular] ⇌ Pyruvate [cytosol] + 6-Phosphosucrose [cytosol]. sucrose transport via PEP:Pyr PTS, encoded by CF_S4_assembly.RAST.CDS.1407 or CF_S4_assembly.RAST.CDS.1407_mRNA or CF_S4_assembly.RAST.CDS.3167 or CF_S4_assembly.RAST.CDS.3167_mRNA or CF_S4_assembly.RAST.CDS.3195 or CF_S4_assembly.RAST.CDS.3195_mRNA or CF_S4_assembly.RAST.CDS.3876 or CF_S4_assembly.RAST.CDS.3876_mRNA.
- Phosphoenolpyruvate [cytosol] + Dulcose [extracellular] ⇌ Pyruvate [cytosol] + Galactitol 1-phosphate [cytosol]. Galactitol transport via PEP:Pyr PTS, encoded by CF_S4_assembly.RAST.CDS.3050 and (CF_S4_assembly.RAST.CDS.3049 or CF_S4_assembly.RAST.CDS.3049_mRNA) and (CF_S4_assembly.RAST.CDS.3050 or CF_S4_assembly.RAST.CDS.3050_mRNA) and (CF_S4_assembly.RAST.CDS.1407 or CF_S4_assembly.RAST.CDS.1407_mRNA or CF_S4_assembly.RAST.CDS.3167 or CF_S4_assembly.RAST.CDS.3167_mRNA or CF_S4_assembly.RAST.CDS.3195 or CF_S4_assembly.RAST.CDS.3195_mRNA or CF_S4_assembly.RAST.CDS.3876 or CF_S4_assembly.RAST.CDS.3876_mRNA) and CF_S4_assembly.RAST.CDS.3051.
- Phosphoenolpyruvate [cytosol] + N-Acetyl-D-glucosamine [extracellular] ⇌ Pyruvate [cytosol] + N-Acetyl-D-glucosamine 6-phosphate [cytosol]. N-Acetyl-D-glucosamine transport via PEP:Pyr PTS, encoded by CF_S4_assembly.RAST.CDS.1407 or CF_S4_assembly.RAST.CDS.1407_mRNA or CF_S4_assembly.RAST.CDS.3167 or CF_S4_assembly.RAST.CDS.3167_mRNA or CF_S4_assembly.RAST.CDS.3195 or CF_S4_assembly.RAST.CDS.3195_mRNA or CF_S4_assembly.RAST.CDS.3876 or CF_S4_assembly.RAST.CDS.3876_mRNA.
- Phosphoenolpyruvate [cytosol] + Ursin [extracellular] ⇌ Pyruvate [cytosol] + Arbutin-6P [cytosol]. arbutin transport via PEP:Pyr PTS, encoded by CF_S4_assembly.RAST.CDS.3787 and CF_S4_assembly.RAST.CDS.3787 and (CF_S4_assembly.RAST.CDS.1407 or CF_S4_assembly.RAST.CDS.1407_mRNA or CF_S4_assembly.RAST.CDS.3167 or CF_S4_assembly.RAST.CDS.3167_mRNA or CF_S4_assembly.RAST.CDS.3195 or CF_S4_assembly.RAST.CDS.3195_mRNA or CF_S4_assembly.RAST.CDS.3876 or CF_S4_assembly.RAST.CDS.3876_mRNA).
- Phosphoenolpyruvate [cytosol] + D-Mannose [extracellular] ⇌ Pyruvate [cytosol] + D-mannose-6-phosphate [cytosol]. D-mannose transport via PEP:Pyr PTS, encoded by CF_S4_assembly.RAST.CDS.4466 and (CF_S4_assembly.RAST.CDS.2394 or CF_S4_assembly.RAST.CDS.2394_mRNA) and (CF_S4_assembly.RAST.CDS.2395 or CF_S4_assembly.RAST.CDS.2395_mRNA) and CF_S4_assembly.RAST.CDS.4465 and (CF_S4_assembly.RAST.CDS.2396 or CF_S4_assembly.RAST.CDS.2396_mRNA) and CF_S4_assembly.RAST.CDS.2393 and (CF_S4_assembly.RAST.CDS.4466 or CF_S4_assembly.RAST.CDS.4466_mRNA) and (CF_S4_assembly.RAST.CDS.4467 or CF_S4_assembly.RAST.CDS.4467_mRNA) and CF_S4_assembly.RAST.CDS.4467 and CF_S4_assembly.RAST.CDS.2396 and CF_S4_assembly.RAST.CDS.2393 and CF_S4_assembly.RAST.CDS.4465 and (CF_S4_assembly.RAST.CDS.1407 or CF_S4_assembly.RAST.CDS.1407_mRNA or CF_S4_assembly.RAST.CDS.3167 or CF_S4_assembly.RAST.CDS.3167_mRNA or CF_S4_assembly.RAST.CDS.3195 or CF_S4_assembly.RAST.CDS.3195_mRNA or CF_S4_assembly.RAST.CDS.3876 or CF_S4_assembly.RAST.CDS.3876_mRNA) and CF_S4_assembly.RAST.CDS.2394 and CF_S4_assembly.RAST.CDS.2395.
- Phosphoenolpyruvate [cytosol] + TRHL [extracellular] ⇌ Pyruvate [cytosol] + Trehalose 6-phosphate [cytosol]. trehalose transport via PEP:Pyr PTS, encoded by CF_S4_assembly.RAST.CDS.3541 and CF_S4_assembly.RAST.CDS.3541 and (CF_S4_assembly.RAST.CDS.1407 or CF_S4_assembly.RAST.CDS.1407_mRNA or CF_S4_assembly.RAST.CDS.3167 or CF_S4_assembly.RAST.CDS.3167_mRNA or CF_S4_assembly.RAST.CDS.3195 or CF_S4_assembly.RAST.CDS.3195_mRNA or CF_S4_assembly.RAST.CDS.3876 or CF_S4_assembly.RAST.CDS.3876_mRNA).
- Phosphoenolpyruvate [cytosol] + CELB [extracellular] ⇌ Pyruvate [cytosol] + cellobiose 6-phoshate [cytosol]. cellobiose transport via PEP:Pyr PTS, encoded by CF_S4_assembly.RAST.CDS.3787 and (CF_S4_assembly.RAST.CDS.3537 or CF_S4_assembly.RAST.CDS.4539) and (CF_S4_assembly.RAST.CDS.1125 or CF_S4_assembly.RAST.CDS.1125_mRNA or CF_S4_assembly.RAST.CDS.1819 or CF_S4_assembly.RAST.CDS.1819_mRNA or CF_S4_assembly.RAST.CDS.2456 or CF_S4_assembly.RAST.CDS.2456_mRNA or CF_S4_assembly.RAST.CDS.3243 or CF_S4_assembly.RAST.CDS.3243_mRNA or CF_S4_assembly.RAST.CDS.3539 or CF_S4_assembly.RAST.CDS.3539_mRNA or CF_S4_assembly.RAST.CDS.3921 or CF_S4_assembly.RAST.CDS.3921_mRNA or CF_S4_assembly.RAST.CDS.4497 or CF_S4_assembly.RAST.CDS.4497_mRNA) and CF_S4_assembly.RAST.CDS.3787.
- Phosphoenolpyruvate [cytosol] + Chitobiose [extracellular] ⇌ Pyruvate [cytosol] + 2-acetamido-2-deoxy-6-O-phosphonato-beta-D-glucopyranosyl-(1->4)-2-acetamido-2-deoxy-D-glucopyranose [cytosol]. transport of chitobiose, encoded by (CF_S4_assembly.RAST.CDS.3371 or CF_S4_assembly.RAST.CDS.3371_mRNA) and CF_S4_assembly.RAST.CDS.3371 and CF_S4_assembly.RAST.CDS.3373 and (CF_S4_assembly.RAST.CDS.3372 or CF_S4_assembly.RAST.CDS.3372_mRNA) and (CF_S4_assembly.RAST.CDS.3373 or CF_S4_assembly.RAST.CDS.3373_mRNA).
- H2O [cytosol] + ATP [cytosol] + Cd2+ [cytosol] → ADP [cytosol] + Phosphate [cytosol] + H+ [cytosol] + Cd2+ [extracellular]. Cadmium translocating P type ATPase (EC 3.6.3.3, 3.6.3.46, 3.A.3.-.-), encoded by CF_S4_assembly.RAST.CDS.1207 or CF_S4_assembly.RAST.CDS.2121.
- H+ [extracellular] + Inosine [extracellular] ⇌ H+ [cytosol] + Inosine [cytosol]. INSt2r, encoded by CF_S4_assembly.RAST.CDS.2630 or CF_S4_assembly.RAST.CDS.2630_mRNA.
- H2O [cytosol] + ATP [cytosol] + Glycerol-3-phosphate [extracellular] → ADP [cytosol] + Phosphate [cytosol] + H+ [cytosol] + Glycerol-3-phosphate [cytosol]. ATP phosphohydrolase glycerol 3 phosphate importing (EC 3.6.3.20, 7.6.2.j), encoded by (CF_S4_assembly.RAST.CDS.2141 or CF_S4_assembly.RAST.CDS.2141_mRNA) and (CF_S4_assembly.RAST.CDS.2143 or CF_S4_assembly.RAST.CDS.2143_mRNA) and (CF_S4_assembly.RAST.CDS.2142 or CF_S4_assembly.RAST.CDS.2142_mRNA) and CF_S4_assembly.RAST.CDS.2140.
- H+ [extracellular] + Glycerol-3-phosphate [extracellular] ⇌ H+ [cytosol] + Glycerol-3-phosphate [cytosol]. glycerol-3-phosphate transport in via proton symport, encoded by CF_S4_assembly.RAST.CDS.136 or CF_S4_assembly.RAST.CDS.136_mRNA.
- H2O [extracellular] ⇌ H2O [cytosol]. H2Ot5, encoded by CF_S4_assembly.RAST.CDS.1727 or CF_S4_assembly.RAST.CDS.1727_mRNA.
- L-Glutamate [extracellular] + Na+ [extracellular] ⇌ L-Glutamate [cytosol] + Na+ [cytosol]. Na plus glutamate symport, encoded by CF_S4_assembly.RAST.CDS.1931 or CF_S4_assembly.RAST.CDS.1931_mRNA.
- L-Glutamate [extracellular] + H+ [extracellular] ⇌ L-Glutamate [cytosol] + H+ [cytosol]. GLUt2, encoded by CF_S4_assembly.RAST.CDS.3610 or CF_S4_assembly.RAST.CDS.3610.
- H2O [cytosol] + ATP [cytosol] + Urea [extracellular] → ADP [cytosol] + Phosphate [cytosol] + H+ [cytosol] + Urea [cytosol]. Urea-ABC transport, encoded by (CF_S4_assembly.RAST.CDS.904 or CF_S4_assembly.RAST.CDS.904_mRNA) and (CF_S4_assembly.RAST.CDS.905 or CF_S4_assembly.RAST.CDS.905_mRNA) and (CF_S4_assembly.RAST.CDS.901 or CF_S4_assembly.RAST.CDS.901_mRNA) and (CF_S4_assembly.RAST.CDS.903 or CF_S4_assembly.RAST.CDS.903_mRNA) and (CF_S4_assembly.RAST.CDS.902 or CF_S4_assembly.RAST.CDS.902_mRNA).
- H+ [extracellular] + Cytidine [extracellular] ⇌ H+ [cytosol] + Cytidine [cytosol]. Transport of cytidine extracellular, encoded by CF_S4_assembly.RAST.CDS.2630 or CF_S4_assembly.RAST.CDS.2630_mRNA.
- Ca2+ [cytosol] + H+ [extracellular] ⇌ Ca2+ [extracellular] + H+ [cytosol]. calcium transport in/out via proton antiporter (EC 2.A.19.-.-), encoded by (CF_S4_assembly.RAST.CDS.629 or CF_S4_assembly.RAST.CDS.629_mRNA) or (CF_S4_assembly.RAST.CDS.2996 or CF_S4_assembly.RAST.CDS.2996_mRNA).
- H+ [extracellular] + Thymidine [extracellular] ⇌ H+ [cytosol] + Thymidine [cytosol]. Transport of thymidine extracellular, encoded by CF_S4_assembly.RAST.CDS.2630 or CF_S4_assembly.RAST.CDS.2630_mRNA.
- H2O [cytosol] + ATP [cytosol] + Cys-Gly [extracellular] → ADP [cytosol] + Phosphate [cytosol] + H+ [cytosol] + Cys-Gly [cytosol]. oligopeptide transporting ATPase (EC 3.6.3.23, 3.A.1.5.-), encoded by CF_S4_assembly.RAST.CDS.2048 and CF_S4_assembly.RAST.CDS.2045 and CF_S4_assembly.RAST.CDS.2044 and CF_S4_assembly.RAST.CDS.2046 and CF_S4_assembly.RAST.CDS.2047.
- NH3 [extracellular] ⇌ NH3 [cytosol]. Ammonia transport via diffusion, encoded by CF_S4_assembly.RAST.CDS.1155 or CF_S4_assembly.RAST.CDS.1155_mRNA.
- H2O [cytosol] + ATP [cytosol] + Ni2+ [extracellular] → ADP [cytosol] + Phosphate [cytosol] + H+ [cytosol] + Ni2+ [cytosol]. nickel transport via ABC system (EC 3.6.3.24, 7.2.2.i), encoded by (CF_S4_assembly.RAST.CDS.3796 or CF_S4_assembly.RAST.CDS.3796_mRNA) or ((CF_S4_assembly.RAST.CDS.289 or CF_S4_assembly.RAST.CDS.289_mRNA) and (CF_S4_assembly.RAST.CDS.288 or CF_S4_assembly.RAST.CDS.288_mRNA) and CF_S4_assembly.RAST.CDS.290).
- H2O [cytosol] + ATP [cytosol] + hexanesulfonate [extracellular] → ADP [cytosol] + Phosphate [cytosol] + H+ [cytosol] + hexanesulfonate [cytosol]. hexanesulfonate transport via ABC system, encoded by (CF_S4_assembly.RAST.CDS.1667 or CF_S4_assembly.RAST.CDS.1667_mRNA) and (CF_S4_assembly.RAST.CDS.1668 or CF_S4_assembly.RAST.CDS.1668_mRNA) and (CF_S4_assembly.RAST.CDS.1665 or CF_S4_assembly.RAST.CDS.1665_mRNA).
- H+ [extracellular] + K+ [extracellular] ⇌ H+ [cytosol] + K+ [cytosol]. potassium irreversible transport via proton symporter (EC 2.A.37.-.-), encoded by (CF_S4_assembly.RAST.CDS.2485 or CF_S4_assembly.RAST.CDS.2485_mRNA or CF_S4_assembly.RAST.CDS.4367 or CF_S4_assembly.RAST.CDS.4367_mRNA) or (CF_S4_assembly.RAST.CDS.4023 or CF_S4_assembly.RAST.CDS.4023_mRNA) or (CF_S4_assembly.RAST.CDS.4565 or CF_S4_assembly.RAST.CDS.4565_mRNA) or (CF_S4_assembly.RAST.CDS.1223 or CF_S4_assembly.RAST.CDS.1223_mRNA).
- H2O [cytosol] + ATP [cytosol] + Phosphate [extracellular] → ADP [cytosol] + 2 Phosphate [cytosol] + H+ [cytosol]. phosphate transporting ATPase (EC 3.6.3.27, 3.A.1.7.-, 7.3.2.1), encoded by ((CF_S4_assembly.RAST.CDS.4388 or CF_S4_assembly.RAST.CDS.4388_mRNA) and (CF_S4_assembly.RAST.CDS.4390 or CF_S4_assembly.RAST.CDS.4390_mRNA) and (CF_S4_assembly.RAST.CDS.4391 or CF_S4_assembly.RAST.CDS.4391_mRNA) and (CF_S4_assembly.RAST.CDS.4389 or CF_S4_assembly.RAST.CDS.4389_mRNA)) or (CF_S4_assembly.RAST.CDS.1869 or CF_S4_assembly.RAST.CDS.1869_mRNA).
- H+ [extracellular] + Deoxyadenosine [extracellular] ⇌ H+ [cytosol] + Deoxyadenosine [cytosol]. Transport of deoxyadenosine extracellular, encoded by (CF_S4_assembly.RAST.CDS.2630 or CF_S4_assembly.RAST.CDS.2630_mRNA) or (CF_S4_assembly.RAST.CDS.2630 or CF_S4_assembly.RAST.CDS.2630_mRNA).
- H2O [cytosol] + ATP [cytosol] + Zn2+ [extracellular] → ADP [cytosol] + Phosphate [cytosol] + Zn2+ [cytosol] + H+ [cytosol]. zinc transport via ABC system (EC 3.A.1.15.-, 7.2.2.s), encoded by (CF_S4_assembly.RAST.CDS.3810 or CF_S4_assembly.RAST.CDS.3810_mRNA or CF_S4_assembly.RAST.CDS.4444 or CF_S4_assembly.RAST.CDS.4444_mRNA) and (CF_S4_assembly.RAST.CDS.3811 or CF_S4_assembly.RAST.CDS.3811_mRNA or CF_S4_assembly.RAST.CDS.4442 or CF_S4_assembly.RAST.CDS.4442_mRNA) and (CF_S4_assembly.RAST.CDS.3809 or CF_S4_assembly.RAST.CDS.3809_mRNA or CF_S4_assembly.RAST.CDS.4443 or CF_S4_assembly.RAST.CDS.4443_mRNA).
- Zn2+ [extracellular] + H+ [extracellular] ⇌ Zn2+ [cytosol] + H+ [cytosol]. Zn2+:proton symport, encoded by CF_S4_assembly.RAST.CDS.2566 or CF_S4_assembly.RAST.CDS.2566_mRNA.
- fe3 [extracellular] → fe3 [cytosol]. FE3t4, encoded by (CF_S4_assembly.RAST.CDS.1575 or CF_S4_assembly.RAST.CDS.1575_mRNA) and (CF_S4_assembly.RAST.CDS.1574 or CF_S4_assembly.RAST.CDS.1574_mRNA).
- H+ [extracellular] + Uridine [extracellular] ⇌ H+ [cytosol] + Uridine [cytosol]. Uridine permease, encoded by CF_S4_assembly.RAST.CDS.2630 or CF_S4_assembly.RAST.CDS.2630_mRNA.
- H+ [extracellular] + Palmitate [extracellular] ⇌ H+ [cytosol] + Palmitate [cytosol]. Hexadecanoate transport via proton symport, encoded by CF_S4_assembly.RAST.CDS.1347 or CF_S4_assembly.RAST.CDS.1347_mRNA or CF_S4_assembly.RAST.CDS.33 or CF_S4_assembly.RAST.CDS.33_mRNA.
- H2O [cytosol] + ATP [cytosol] + L-Histidine [extracellular] → ADP [cytosol] + Phosphate [cytosol] + H+ [cytosol] + L-Histidine [cytosol]. ATP phosphohydrolase polar amino acid importing (EC 3.6.3.21), encoded by (CF_S4_assembly.RAST.CDS.570 or CF_S4_assembly.RAST.CDS.570_mRNA or CF_S4_assembly.RAST.CDS.65 or CF_S4_assembly.RAST.CDS.65_mRNA) and (CF_S4_assembly.RAST.CDS.571 or CF_S4_assembly.RAST.CDS.571_mRNA or CF_S4_assembly.RAST.CDS.66 or CF_S4_assembly.RAST.CDS.66_mRNA) and (CF_S4_assembly.RAST.CDS.63 or CF_S4_assembly.RAST.CDS.63_mRNA) and (CF_S4_assembly.RAST.CDS.572 or CF_S4_assembly.RAST.CDS.572_mRNA or CF_S4_assembly.RAST.CDS.67 or CF_S4_assembly.RAST.CDS.67_mRNA) and (CF_S4_assembly.RAST.CDS.569 or CF_S4_assembly.RAST.CDS.569_mRNA or CF_S4_assembly.RAST.CDS.64 or CF_S4_assembly.RAST.CDS.64_mRNA).
- H+ [extracellular] + Deoxycytidine [extracellular] ⇌ H+ [cytosol] + Deoxycytidine [cytosol]. Transport of deoxycytidine extracellular, encoded by (CF_S4_assembly.RAST.CDS.2630 or CF_S4_assembly.RAST.CDS.2630_mRNA) or (CF_S4_assembly.RAST.CDS.1577 or CF_S4_assembly.RAST.CDS.1577_mRNA or CF_S4_assembly.RAST.CDS.2443 or CF_S4_assembly.RAST.CDS.2443_mRNA or CF_S4_assembly.RAST.CDS.5 or CF_S4_assembly.RAST.CDS.5_mRNA).
- H+ [extracellular] + Melibiose [extracellular] ⇌ H+ [cytosol] + Melibiose [cytosol]. melibiose transport in via symport, encoded by CF_S4_assembly.RAST.CDS.4212 or CF_S4_assembly.RAST.CDS.4212_mRNA.
- H2O [cytosol] + ATP [cytosol] + ethanesulfonate [extracellular] → ADP [cytosol] + Phosphate [cytosol] + H+ [cytosol] + ethanesulfonate [cytosol]. ethanesulfonate transport via ABC system, encoded by (CF_S4_assembly.RAST.CDS.1667 or CF_S4_assembly.RAST.CDS.1667_mRNA) and (CF_S4_assembly.RAST.CDS.1668 or CF_S4_assembly.RAST.CDS.1668_mRNA) and (CF_S4_assembly.RAST.CDS.1665 or CF_S4_assembly.RAST.CDS.1665_mRNA).
- H2O [cytosol] + ATP [cytosol] + Taurine [extracellular] → ADP [cytosol] + Phosphate [cytosol] + H+ [cytosol] + Taurine [cytosol]. ATP phosphohydrolase taurine importing (EC 3.6.3.36, 3.A.1.17.-), encoded by CF_S4_assembly.RAST.CDS.1062 and CF_S4_assembly.RAST.CDS.1063 and CF_S4_assembly.RAST.CDS.1061.
- H+ [extracellular] + 2-keto-3-deoxygluconate [extracellular] ⇌ H+ [cytosol] + 2-keto-3-deoxygluconate [cytosol]. 2-dehydro-3-deoxy-D-gluconate transport via proton symport, reversible, encoded by CF_S4_assembly.RAST.CDS.3173 or CF_S4_assembly.RAST.CDS.3173_mRNA or CF_S4_assembly.RAST.CDS.3573 or CF_S4_assembly.RAST.CDS.3573_mRNA.
- H+ [extracellular] + D-Serine [extracellular] ⇌ H+ [cytosol] + D-Serine [cytosol]. D serine transport via proton symport (EC 2.A.3.1.-), encoded by CF_S4_assembly.RAST.CDS.3489 or CF_S4_assembly.RAST.CDS.3489_mRNA.
- L-Serine [extracellular] + H+ [extracellular] ⇌ L-Serine [cytosol] + H+ [cytosol]. SERt2 (EC 2.A.42.-.-), encoded by (CF_S4_assembly.RAST.CDS.3489 or CF_S4_assembly.RAST.CDS.3489_mRNA) or (CF_S4_assembly.RAST.CDS.3278 or CF_S4_assembly.RAST.CDS.3278_mRNA).
- Acetate [extracellular] + H+ [extracellular] ⇌ Acetate [cytosol] + H+ [cytosol]. acetate reversible transport via proton symport (EC 2.A.1.13.-), encoded by CF_S4_assembly.RAST.CDS.2412 or CF_S4_assembly.RAST.CDS.2412_mRNA.
- Acetate [extracellular] + Na+ [extracellular] ⇌ Acetate [cytosol] + Na+ [cytosol]. Na+/Acetate symport (periplasm), encoded by CF_S4_assembly.RAST.CDS.3617 or CF_S4_assembly.RAST.CDS.3617_mRNA.
- H2O [cytosol] + ATP [cytosol] + Ferrichrome [extracellular] → ADP [cytosol] + Phosphate [cytosol] + H+ [cytosol] + Ferrichrome [cytosol]. ferrichrome transport via ABC system, encoded by (CF_S4_assembly.RAST.CDS.2279 or CF_S4_assembly.RAST.CDS.2279_mRNA) and (CF_S4_assembly.RAST.CDS.2278 or CF_S4_assembly.RAST.CDS.2278_mRNA) and (CF_S4_assembly.RAST.CDS.2277 or CF_S4_assembly.RAST.CDS.2277_mRNA).
- H2O [cytosol] + ATP [cytosol] + D-Methionine [extracellular] → ADP [cytosol] + Phosphate [cytosol] + H+ [cytosol] + D-Methionine [cytosol]. D methionine transport via ABC system (EC 7.4.2.j), encoded by (CF_S4_assembly.RAST.CDS.2232 or CF_S4_assembly.RAST.CDS.2232_mRNA or CF_S4_assembly.RAST.CDS.2506 or CF_S4_assembly.RAST.CDS.2506_mRNA) and (CF_S4_assembly.RAST.CDS.2233 or CF_S4_assembly.RAST.CDS.2233_mRNA or CF_S4_assembly.RAST.CDS.2507 or CF_S4_assembly.RAST.CDS.2507_mRNA).
- L-Aspartate [extracellular] + H+ [extracellular] ⇌ L-Aspartate [cytosol] + H+ [cytosol]. Aspartate-H+ symport, encoded by CF_S4_assembly.RAST.CDS.3610 or CF_S4_assembly.RAST.CDS.3610.
- L-Aspartate [extracellular] + 3 H+ [extracellular] → L-Aspartate [cytosol] + 3 H+ [cytosol]. L-asparate transport via proton symport (3 H), encoded by (CF_S4_assembly.RAST.CDS.473 or CF_S4_assembly.RAST.CDS.473_mRNA) or (CF_S4_assembly.RAST.CDS.3694 or CF_S4_assembly.RAST.CDS.3694_mRNA).
- L-Alanine [extracellular] + H+ [extracellular] ⇌ L-Alanine [cytosol] + H+ [cytosol]. L-alanine transport in via proton symport, encoded by CF_S4_assembly.RAST.CDS.2416 or CF_S4_assembly.RAST.CDS.2416_mRNA.
- H2O [cytosol] + ATP [cytosol] + Gly-Cys [extracellular] → ADP [cytosol] + Phosphate [cytosol] + H+ [cytosol] + Gly-Cys [cytosol]. Gly-Cys ABC transporters (EC 3.A.1.5.-), encoded by (CF_S4_assembly.RAST.CDS.2607 or CF_S4_assembly.RAST.CDS.661) and (CF_S4_assembly.RAST.CDS.2606 or CF_S4_assembly.RAST.CDS.660).
- H2O [cytosol] + ATP [cytosol] + Putrescine [extracellular] → ADP [cytosol] + Phosphate [cytosol] + H+ [cytosol] + Putrescine [cytosol]. putrescine transport via ABC system (EC 3.6.3.31), encoded by (CF_S4_assembly.RAST.CDS.1768 or CF_S4_assembly.RAST.CDS.1768_mRNA) and (CF_S4_assembly.RAST.CDS.1767 or CF_S4_assembly.RAST.CDS.1767_mRNA) and (CF_S4_assembly.RAST.CDS.4605 or CF_S4_assembly.RAST.CDS.4605_mRNA) and (CF_S4_assembly.RAST.CDS.4604 or CF_S4_assembly.RAST.CDS.4604_mRNA) and (CF_S4_assembly.RAST.CDS.4606 or CF_S4_assembly.RAST.CDS.4606_mRNA) and (CF_S4_assembly.RAST.CDS.1769 or CF_S4_assembly.RAST.CDS.1769_mRNA) and (CF_S4_assembly.RAST.CDS.4603 or CF_S4_assembly.RAST.CDS.4603_mRNA) and (CF_S4_assembly.RAST.CDS.1766 or CF_S4_assembly.RAST.CDS.1766_mRNA).
- H+ [extracellular] + Glucuronate [extracellular] ⇌ H+ [cytosol] + Glucuronate [cytosol]. D glucuronate transport via proton symport reversible (EC 2.A.1.14.-), encoded by CF_S4_assembly.RAST.CDS.1811 or CF_S4_assembly.RAST.CDS.1811_mRNA or CF_S4_assembly.RAST.CDS.3075 or CF_S4_assembly.RAST.CDS.3075_mRNA or CF_S4_assembly.RAST.CDS.4325 or CF_S4_assembly.RAST.CDS.4325_mRNA.
- H+ [extracellular] + XAN [extracellular] ⇌ H+ [cytosol] + XAN [cytosol]. Xanthine ion-coupled transport (EC 2.A.40.-.-), encoded by CF_S4_assembly.RAST.CDS.1930 or CF_S4_assembly.RAST.CDS.1930.
- NADH [cytosol] + 4.5 H+ [cytosol] + Ubiquinone-8 [cytosol] → NAD [cytosol] + 3.5 H+ [extracellular] + Ubiquinol-8 [cytosol]. NADH dehydrogenase (ubiquinone-8 & 3.5 protons) (EC 1.6.5.3), encoded by (CF_S4_assembly.RAST.CDS.102 or CF_S4_assembly.RAST.CDS.102_mRNA) and (CF_S4_assembly.RAST.CDS.95 or CF_S4_assembly.RAST.CDS.95_mRNA) and (CF_S4_assembly.RAST.CDS.100 or CF_S4_assembly.RAST.CDS.100_mRNA) and CF_S4_assembly.RAST.CDS.96 and (CF_S4_assembly.RAST.CDS.105 or CF_S4_assembly.RAST.CDS.105_mRNA) and CF_S4_assembly.RAST.CDS.96 and (CF_S4_assembly.RAST.CDS.104 or CF_S4_assembly.RAST.CDS.104_mRNA) and (CF_S4_assembly.RAST.CDS.98 or CF_S4_assembly.RAST.CDS.98_mRNA) and (CF_S4_assembly.RAST.CDS.103 or CF_S4_assembly.RAST.CDS.103_mRNA) and (CF_S4_assembly.RAST.CDS.94 or CF_S4_assembly.RAST.CDS.94_mRNA) and (CF_S4_assembly.RAST.CDS.97 or CF_S4_assembly.RAST.CDS.97_mRNA) and (CF_S4_assembly.RAST.CDS.99 or CF_S4_assembly.RAST.CDS.99_mRNA) and (CF_S4_assembly.RAST.CDS.101 or CF_S4_assembly.RAST.CDS.101_mRNA) and (CF_S4_assembly.RAST.CDS.106 or CF_S4_assembly.RAST.CDS.106_mRNA).
- H+ [extracellular] + L-Asparagine [extracellular] ⇌ H+ [cytosol] + L-Asparagine [cytosol]. L-asparagine transport in via proton symport, encoded by CF_S4_assembly.RAST.CDS.1016 or CF_S4_assembly.RAST.CDS.1016_mRNA.
- H+ [extracellular] + Allantoin [extracellular] ⇌ H+ [cytosol] + Allantoin [cytosol]. allantoin transport in via proton symport, encoded by (CF_S4_assembly.RAST.CDS.4149 or CF_S4_assembly.RAST.CDS.4149_mRNA or CF_S4_assembly.RAST.CDS.574 or CF_S4_assembly.RAST.CDS.574_mRNA) or (CF_S4_assembly.RAST.CDS.1239 or CF_S4_assembly.RAST.CDS.1239_mRNA).
- H2O [cytosol] + ATP [cytosol] + L-Arabinose [extracellular] → ADP [cytosol] + Phosphate [cytosol] + H+ [cytosol] + L-Arabinose [cytosol]. L arabinose transport via ABC system, encoded by (CF_S4_assembly.RAST.CDS.476 or CF_S4_assembly.RAST.CDS.476_mRNA) and (CF_S4_assembly.RAST.CDS.478 or CF_S4_assembly.RAST.CDS.478_mRNA) and (CF_S4_assembly.RAST.CDS.477 or CF_S4_assembly.RAST.CDS.477_mRNA).
- H2O [cytosol] + ATP [cytosol] + Amylotriose [extracellular] → ADP [cytosol] + Phosphate [cytosol] + H+ [cytosol] + Amylotriose [cytosol]. ATP phosphohydrolase disaccharide importing (EC 3.6.3.18), encoded by (CF_S4_assembly.RAST.CDS.3660 or CF_S4_assembly.RAST.CDS.3660_mRNA) and (CF_S4_assembly.RAST.CDS.3661 or CF_S4_assembly.RAST.CDS.3661_mRNA or CF_S4_assembly.RAST.CDS.4133 or CF_S4_assembly.RAST.CDS.4133_mRNA).
- H+ [extracellular] + D-Galacturonate [extracellular] ⇌ H+ [cytosol] + D-Galacturonate [cytosol]. D galacturonate transport via proton symport reversible (EC 2.A.1.14.-), encoded by CF_S4_assembly.RAST.CDS.1811 or CF_S4_assembly.RAST.CDS.1811_mRNA or CF_S4_assembly.RAST.CDS.3075 or CF_S4_assembly.RAST.CDS.3075_mRNA or CF_S4_assembly.RAST.CDS.4325 or CF_S4_assembly.RAST.CDS.4325_mRNA.
- H+ [extracellular] + D-Alanine [extracellular] ⇌ H+ [cytosol] + D-Alanine [cytosol]. D alanine transport via proton symport (EC 2.A.3.1.-), encoded by CF_S4_assembly.RAST.CDS.3489 or CF_S4_assembly.RAST.CDS.3489_mRNA.
- H+ [extracellular] + Cytosine [extracellular] ⇌ H+ [cytosol] + Cytosine [cytosol]. cytosine transport in via proton symport, encoded by CF_S4_assembly.RAST.CDS.4149 or CF_S4_assembly.RAST.CDS.4149_mRNA or CF_S4_assembly.RAST.CDS.574 or CF_S4_assembly.RAST.CDS.574_mRNA.
- H2O [cytosol] + ATP [cytosol] + L-Aspartate [extracellular] → ADP [cytosol] + Phosphate [cytosol] + L-Aspartate [cytosol] + H+ [cytosol]. ATP phosphohydrolase polar amino acid importing (EC 3.6.3.21), encoded by (CF_S4_assembly.RAST.CDS.1450 or CF_S4_assembly.RAST.CDS.1450_mRNA) and (CF_S4_assembly.RAST.CDS.1449 or CF_S4_assembly.RAST.CDS.1449_mRNA) and (CF_S4_assembly.RAST.CDS.1448 or CF_S4_assembly.RAST.CDS.1448_mRNA) and (CF_S4_assembly.RAST.CDS.1447 or CF_S4_assembly.RAST.CDS.1447_mRNA).
- H+ [extracellular] + Thiamin [extracellular] ⇌ H+ [cytosol] + Thiamin [cytosol]. Thiamine transporter, encoded by CF_S4_assembly.RAST.CDS.4149 or CF_S4_assembly.RAST.CDS.4149_mRNA or CF_S4_assembly.RAST.CDS.574 or CF_S4_assembly.RAST.CDS.574_mRNA.
- H2O [cytosol] + ATP [cytosol] + Maltose [extracellular] → ADP [cytosol] + Phosphate [cytosol] + H+ [cytosol] + Maltose [cytosol]. Maltose-ABC transport (EC 3.6.3.18, 3.6.3.19, 3.A.1.1.-), encoded by ((CF_S4_assembly.RAST.CDS.3660 or CF_S4_assembly.RAST.CDS.3660_mRNA) and (CF_S4_assembly.RAST.CDS.3661 or CF_S4_assembly.RAST.CDS.3661_mRNA or CF_S4_assembly.RAST.CDS.4133 or CF_S4_assembly.RAST.CDS.4133_mRNA)) or ((CF_S4_assembly.RAST.CDS.3663 or CF_S4_assembly.RAST.CDS.3663_mRNA or CF_S4_assembly.RAST.CDS.4131 or CF_S4_assembly.RAST.CDS.4131_mRNA) and (CF_S4_assembly.RAST.CDS.3662 or CF_S4_assembly.RAST.CDS.3662_mRNA or CF_S4_assembly.RAST.CDS.4130 or CF_S4_assembly.RAST.CDS.4130_mRNA or CF_S4_assembly.RAST.CDS.610 or CF_S4_assembly.RAST.CDS.610_mRNA) and (CF_S4_assembly.RAST.CDS.3664 or CF_S4_assembly.RAST.CDS.3664_mRNA or CF_S4_assembly.RAST.CDS.4132 or CF_S4_assembly.RAST.CDS.4132_mRNA)).
- H2O [cytosol] + ATP [cytosol] + L-Glutamate [extracellular] → ADP [cytosol] + Phosphate [cytosol] + L-Glutamate [cytosol] + H+ [cytosol]. ATP phosphohydrolase polar amino acid importing (EC 3.6.3.21), encoded by (CF_S4_assembly.RAST.CDS.1450 or CF_S4_assembly.RAST.CDS.1450_mRNA) and (CF_S4_assembly.RAST.CDS.1449 or CF_S4_assembly.RAST.CDS.1449_mRNA) and (CF_S4_assembly.RAST.CDS.1448 or CF_S4_assembly.RAST.CDS.1448_mRNA) and (CF_S4_assembly.RAST.CDS.1447 or CF_S4_assembly.RAST.CDS.1447_mRNA).
- H2O [cytosol] + ATP [cytosol] + Isethionate [extracellular] → ADP [cytosol] + Phosphate [cytosol] + H+ [cytosol] + Isethionate [cytosol]. Isethionate transport via ABC system, encoded by (CF_S4_assembly.RAST.CDS.1667 or CF_S4_assembly.RAST.CDS.1667_mRNA) and (CF_S4_assembly.RAST.CDS.1668 or CF_S4_assembly.RAST.CDS.1668_mRNA) and (CF_S4_assembly.RAST.CDS.1665 or CF_S4_assembly.RAST.CDS.1665_mRNA).
- H2O [cytosol] + ATP [cytosol] + butanesulfonate [extracellular] → ADP [cytosol] + Phosphate [cytosol] + H+ [cytosol] + butanesulfonate [cytosol]. butanesulfonate transport via ABC system, encoded by (CF_S4_assembly.RAST.CDS.1667 or CF_S4_assembly.RAST.CDS.1667_mRNA) or (CF_S4_assembly.RAST.CDS.1668 or CF_S4_assembly.RAST.CDS.1668_mRNA) or (CF_S4_assembly.RAST.CDS.1665 or CF_S4_assembly.RAST.CDS.1665_mRNA).
- H2O [cytosol] + ATP [cytosol] + BET [extracellular] → ADP [cytosol] + Phosphate [cytosol] + H+ [cytosol] + BET [cytosol]. Glycine betaine transport via ABC system (EC 3.A.1.12.-), encoded by CF_S4_assembly.RAST.CDS.3828 and (CF_S4_assembly.RAST.CDS.217 or CF_S4_assembly.RAST.CDS.217_mRNA) and CF_S4_assembly.RAST.CDS.3829 and (CF_S4_assembly.RAST.CDS.218 or CF_S4_assembly.RAST.CDS.218_mRNA) and CF_S4_assembly.RAST.CDS.3830 and (CF_S4_assembly.RAST.CDS.220 or CF_S4_assembly.RAST.CDS.220_mRNA) and (CF_S4_assembly.RAST.CDS.219 or CF_S4_assembly.RAST.CDS.219_mRNA).
- H+ [extracellular] + BET [extracellular] ⇌ H+ [cytosol] + BET [cytosol]. Glycine betaine transport via proton symport reversible (EC 2.A.1.6.-), encoded by CF_S4_assembly.RAST.CDS.2413 or CF_S4_assembly.RAST.CDS.2413_mRNA or CF_S4_assembly.RAST.CDS.3468 or CF_S4_assembly.RAST.CDS.3468_mRNA or CF_S4_assembly.RAST.CDS.3572 or CF_S4_assembly.RAST.CDS.3572_mRNA or CF_S4_assembly.RAST.CDS.813 or CF_S4_assembly.RAST.CDS.813_mRNA.
- Phosphate [cytosol] + H+ [cytosol] → Phosphate [extracellular] + H+ [extracellular]. Inorganic phosphate transporter (EC 2.A.20.-.-), encoded by CF_S4_assembly.RAST.CDS.2081 or CF_S4_assembly.RAST.CDS.2081_mRNA.
- L-Tryptophan [extracellular] + H+ [extracellular] ⇌ L-Tryptophan [cytosol] + H+ [cytosol]. L-tryptophan transport in via proton symport (EC 2.A.3.1.-), encoded by (CF_S4_assembly.RAST.CDS.3032 or CF_S4_assembly.RAST.CDS.3032_mRNA) or (CF_S4_assembly.RAST.CDS.2315 or CF_S4_assembly.RAST.CDS.2315_mRNA).
- Formate [extracellular] + H+ [extracellular] ⇌ Formate [cytosol] + H+ [cytosol]. formate transport in via proton symport, encoded by CF_S4_assembly.RAST.CDS.1697 or CF_S4_assembly.RAST.CDS.1697_mRNA.
- Formate [cytosol] + 3 H+ [cytosol] + 2 Cytochrome c3+ [cytosol] → CO2 [cytosol] + H+ [extracellular] + 2 Cytochrome c2+ [cytosol]. sul00010 c, encoded by (CF_S4_assembly.RAST.CDS.3134 or CF_S4_assembly.RAST.CDS.3135 or CF_S4_assembly.RAST.CDS.466) and (CF_S4_assembly.RAST.CDS.3607 or CF_S4_assembly.RAST.CDS.3608) and (CF_S4_assembly.RAST.CDS.3133 or CF_S4_assembly.RAST.CDS.3133_mRNA) and (CF_S4_assembly.RAST.CDS.3131 or CF_S4_assembly.RAST.CDS.3131_mRNA) and (CF_S4_assembly.RAST.CDS.464 or CF_S4_assembly.RAST.CDS.464_mRNA).
- 3 H+ [extracellular] + Nitrate [cytosol] + Cytochrome c2+ [cytosol] → H2O [cytosol] + Nitrite [cytosol] + Cytochrome c3+ [cytosol]. Nitrate reductase cytochrome-c type (2 protons translocated), encoded by (CF_S4_assembly.RAST.CDS.640 or CF_S4_assembly.RAST.CDS.640_mRNA or CF_S4_assembly.RAST.CDS.994 or CF_S4_assembly.RAST.CDS.994_mRNA) and (CF_S4_assembly.RAST.CDS.641 or CF_S4_assembly.RAST.CDS.641_mRNA or CF_S4_assembly.RAST.CDS.995 or CF_S4_assembly.RAST.CDS.995_mRNA) and (CF_S4_assembly.RAST.CDS.643 or CF_S4_assembly.RAST.CDS.643_mRNA or CF_S4_assembly.RAST.CDS.997 or CF_S4_assembly.RAST.CDS.997_mRNA) and (CF_S4_assembly.RAST.CDS.642 or CF_S4_assembly.RAST.CDS.642_mRNA or CF_S4_assembly.RAST.CDS.996 or CF_S4_assembly.RAST.CDS.996_mRNA).
- H2O [cytosol] + ATP [cytosol] + Sulfate [extracellular] → ADP [cytosol] + Phosphate [cytosol] + Sulfate [cytosol] + H+ [cytosol]. sulfate transporting ATPase (EC 3.6.3.25), encoded by (CF_S4_assembly.RAST.CDS.3873 or CF_S4_assembly.RAST.CDS.3873_mRNA) or ((CF_S4_assembly.RAST.CDS.3884 or CF_S4_assembly.RAST.CDS.3884_mRNA) and (CF_S4_assembly.RAST.CDS.3885 or CF_S4_assembly.RAST.CDS.3885_mRNA) and (CF_S4_assembly.RAST.CDS.3883 or CF_S4_assembly.RAST.CDS.3883_mRNA) and (CF_S4_assembly.RAST.CDS.3886 or CF_S4_assembly.RAST.CDS.3886_mRNA)).
- Sulfate [extracellular] + H+ [extracellular] ⇌ Sulfate [cytosol] + H+ [cytosol]. sulfate transport in via proton symport (EC 2.A.53.-.-), encoded by CF_S4_assembly.RAST.CDS.154 or CF_S4_assembly.RAST.CDS.154_mRNA.
- H2O [cytosol] + ATP [cytosol] + fe3 [extracellular] → ADP [cytosol] + Phosphate [cytosol] + H+ [cytosol] + fe3 [cytosol]. ATP phosphohydrolase ferric ion transporting (EC 3.6.3.30, 7.2.2.e), encoded by CF_S4_assembly.RAST.CDS.724 or CF_S4_assembly.RAST.CDS.724_mRNA.
- H+ [cytosol] + Na+ [extracellular] ⇌ H+ [extracellular] + Na+ [cytosol]. Proton sodium antiport, encoded by (CF_S4_assembly.RAST.CDS.4489 or CF_S4_assembly.RAST.CDS.4489_mRNA) or (CF_S4_assembly.RAST.CDS.2409 or CF_S4_assembly.RAST.CDS.2409_mRNA) or (CF_S4_assembly.RAST.CDS.2996 or CF_S4_assembly.RAST.CDS.2996_mRNA) or (CF_S4_assembly.RAST.CDS.3612 or CF_S4_assembly.RAST.CDS.3612_mRNA) or (CF_S4_assembly.RAST.CDS.522 or CF_S4_assembly.RAST.CDS.522_mRNA).